# Biosynthesis of nucleotide sugars - Pseudomonas putida KT2440
KEGG pathway ppu01250
Organism: Pseudomonas putida KT2440 (Prokaryotes > Bacteria > other Gammaproteobacteria > Pseudomonas)
Genes are placed on KEGG's reference pathway by orthology. The organism may not use every step.
Class: Pathway map

[UDP-MurNAc biosynthesis, Fru-6P => UDP-MurNAc (module M00995, complete in this genome)]
Step 1: D-Fructose 6-phosphate => D-Glucosamine 6-phosphate. L-Glutamine + D-Fructose 6-phosphate <=> L-Glutamate + D-Glucosamine 6-phosphate (R00768, EC 2.6.1.16). Catalysed by glutamine---fructose-6-phosphate transaminase (isomerizing): glmS (PP_5409).
Step 2: D-Glucosamine 6-phosphate => alpha-D-Glucosamine 1-phosphate. alpha-D-Glucosamine 1-phosphate <=> D-Glucosamine 6-phosphate (R02060, EC 5.4.2.10). Catalysed by phosphoglucosamine mutase: glmM (PP_4716).
Step 3: alpha-D-Glucosamine 1-phosphate => N-Acetyl-alpha-D-glucosamine 1-phosphate. Acetyl-CoA + alpha-D-Glucosamine 1-phosphate <=> CoA + N-Acetyl-alpha-D-glucosamine 1-phosphate (R05332, EC 2.3.1.157). Catalysed by bifunctional UDP-N-acetylglucosamine pyrophosphorylase / glucosamine-1-phosphate N-acetyltransferase: glmU (PP_5411).
Step 4: N-Acetyl-alpha-D-glucosamine 1-phosphate => UDP-N-acetyl-alpha-D-glucosamine. UTP + N-Acetyl-alpha-D-glucosamine 1-phosphate <=> Diphosphate + UDP-N-acetyl-alpha-D-glucosamine (R00416, EC 2.7.7.23). Catalysed by bifunctional UDP-N-acetylglucosamine pyrophosphorylase / glucosamine-1-phosphate N-acetyltransferase: glmU.
Step 5: UDP-N-acetyl-alpha-D-glucosamine => UDP-N-acetyl-3-(1-carboxyvinyl)-D-glucosamine. Phosphoenolpyruvate + UDP-N-acetyl-alpha-D-glucosamine <=> UDP-N-acetyl-3-(1-carboxyvinyl)-D-glucosamine + Orthophosphate (R00660, EC 2.5.1.7). Catalysed by UDP-N-acetylglucosamine 1-carboxyvinyltransferase: murA (PP_0964).
Step 6: UDP-N-acetyl-3-(1-carboxyvinyl)-D-glucosamine => UDP-N-acetylmuramate. UDP-N-acetylmuramate + NAD+ <=> UDP-N-acetyl-3-(1-carboxyvinyl)-D-glucosamine + NADH + H+ (R03191, EC 1.3.1.98). Catalysed by UDP-N-acetylmuramate dehydrogenase: murB (PP_1904). Alternatively: UDP-N-acetylmuramate + NADP+ <=> UDP-N-acetyl-3-(1-carboxyvinyl)-D-glucosamine + NADPH + H+ (R03192, EC 1.3.1.98). Catalysed by UDP-N-acetylmuramate dehydrogenase: murB.

[CMP-KDO biosynthesis, ribulose-5P => CMP-KDO (module M00063, complete in this genome)]
Step 1: D-Ribulose 5-phosphate => D-Arabinose 5-phosphate. D-Arabinose 5-phosphate <=> D-Ribulose 5-phosphate (R01530, EC 5.3.1.13). Catalysed by arabinose-5-phosphate isomerase: kdsD (PP_0957), PP_1806.
Step 2: D-Arabinose 5-phosphate => 3-Deoxy-D-manno-octulosonate 8-phosphate. 3-Deoxy-D-manno-octulosonate 8-phosphate + Orthophosphate <=> Phosphoenolpyruvate + D-Arabinose 5-phosphate + H2O (R03254, EC 2.5.1.55). Catalysed by 2-dehydro-3-deoxyphosphooctonate aldolase (KDO 8-P synthase): kdsA-I (PP_1611), kdsA-II (PP_1807).
Step 3: 3-Deoxy-D-manno-octulosonate 8-phosphate => 3-Deoxy-D-manno-octulosonate. 3-Deoxy-D-manno-octulosonate 8-phosphate + H2O <=> 3-Deoxy-D-manno-octulosonate + Orthophosphate (R03350, EC 3.1.3.45). Catalysed by 3-deoxy-D-manno-octulosonate 8-phosphate phosphatase (KDO 8-P phosphatase): kdsC (PP_0956).
Step 4: 3-Deoxy-D-manno-octulosonate => CMP-3-deoxy-D-manno-octulosonate. CTP + 3-Deoxy-D-manno-octulosonate <=> Diphosphate + CMP-3-deoxy-D-manno-octulosonate (R03351, EC 2.7.7.38). Catalysed by 3-deoxy-manno-octulosonate cytidylyltransferase (CMP-KDO synthetase): kdsB (PP_1902).

[dTDP-L-Rha biosynthesis, Glc-1P => dTDP-L-Rha (module M00793, complete in this genome)]
Step 1: D-Glucose 1-phosphate => dTDP-glucose. dTTP + D-Glucose 1-phosphate <=> Diphosphate + dTDP-glucose (R02328, EC 2.7.7.24). Catalysed by glucose-1-phosphate thymidylyltransferase: rfbA (PP_1783).
Step 2: dTDP-glucose => dTDP-4-oxo-6-deoxy-D-glucose. dTDP-glucose <=> dTDP-4-oxo-6-deoxy-D-glucose + H2O (R06513, EC 4.2.1.46). Catalysed by dTDP-glucose 4,6-dehydratase: rffG (PP_1785).
Step 3: dTDP-4-oxo-6-deoxy-D-glucose <=> dTDP-4-dehydro-beta-L-rhamnose (R06514, EC 5.1.3.13). Catalysed by dTDP-4-dehydrorhamnose 3,5-epimerase: rmlC (PP_0265), rfbC (PP_1782).
Step 4: dTDP-4-dehydro-beta-L-rhamnose => dTDP-L-rhamnose. dTDP-L-rhamnose + NADP+ <=> dTDP-4-dehydro-beta-L-rhamnose + NADPH + H+ (R02777, EC 1.1.1.133). Catalysed by dTDP-4-dehydrorhamnose reductase: PP_0500, rfbD (PP_1784).

[UDP-MurNAc biosynthesis, anhMurNAc => UDP-MurNAc (module M00996, complete in this genome)]
Step 1: 1,6-Anhydro-N-acetyl-beta-muramate => N-Acetylmuramic acid 6-phosphate. ATP + 1,6-Anhydro-N-acetyl-beta-muramate + H2O <=> ADP + N-Acetylmuramic acid 6-phosphate (R12755, EC 2.7.1.170). Catalysed by anhydro-N-acetylmuramic acid kinase: anmK (PP_0434).
Step 2: N-Acetylmuramic acid 6-phosphate => N-Acetylmuramate. N-Acetylmuramic acid 6-phosphate + H2O <=> N-Acetylmuramate + Orthophosphate (R11785, EC 3.1.3.105). Catalysed by N-acetyl-D-muramate 6-phosphate phosphatase: gph (PP_1764).
Step 3: N-Acetylmuramate => N-Acetylmuramic acid alpha-1-phosphate. N-Acetylmuramate + ATP <=> N-Acetylmuramic acid alpha-1-phosphate + ADP (R11024, EC 2.7.1.221). Catalysed by N-acetylmuramate 1-kinase: PP_0405.
Step 4: N-Acetylmuramic acid alpha-1-phosphate => UDP-N-acetylmuramate. N-Acetylmuramic acid alpha-1-phosphate + UTP <=> UDP-N-acetylmuramate + Diphosphate (R11025, EC 2.7.7.99). Catalysed by N-acetyl-alpha-D-muramate 1-phosphate uridylyltransferase: PP_0406.

[UDP-Glc biosynthesis, Glc => UDP-Glc (module M00549, complete in this genome)]
Step 1: alpha-D-Glucose => alpha-D-Glucose 6-phosphate. ATP + alpha-D-Glucose <=> ADP + alpha-D-Glucose 6-phosphate (R01786, EC 2.7.1.2). Catalysed by glucokinase: glk (PP_1011).
Step 2: alpha-D-Glucose 6-phosphate => D-Glucose 1-phosphate. D-Glucose 1-phosphate <=> alpha-D-Glucose 6-phosphate (R00959, EC 5.4.2.2). Catalysed by phosphoglucomutase: pgm (PP_3578); phosphomannomutase / phosphoglucomutase: cpsG (PP_1777), algC (PP_5288).
Step 3: D-Glucose 1-phosphate => UDP-glucose. UTP + D-Glucose 1-phosphate <=> Diphosphate + UDP-glucose (R00289, EC 2.7.7.9). Catalysed by UTP--glucose-1-phosphate uridylyltransferase: galU (PP_3821).

[UDP-QuiNAc biosynthesis, UDP-GlcNAc => UDP-QuiNAc (module M01009, complete in this genome)]
Step 1: UDP-N-acetyl-alpha-D-glucosamine => UDP-2-acetamido-4-dehydro-2,6-dideoxyglucose. UDP-N-acetyl-alpha-D-glucosamine <=> UDP-2-acetamido-4-dehydro-2,6-dideoxyglucose + H2O (R10266, EC 4.2.1.135). Catalysed by UDP-N-acetylglucosamine 4,6-dehydratase: wbpM (PP_1805).
Step 2: UDP-2-acetamido-4-dehydro-2,6-dideoxyglucose => UDP-2-acetamido-2,6-dideoxy-alpha-D-glucose. UDP-2-acetamido-4-dehydro-2,6-dideoxyglucose + NADPH + H+ <=> UDP-2-acetamido-2,6-dideoxy-alpha-D-glucose + NADP+ (R12556, EC 1.1.1.426). Catalysed by UDP-N-acetyl-alpha-D-quinovosamine dehydrogenase: wbpV (PP_1803). Alternatively: UDP-2-acetamido-4-dehydro-2,6-dideoxyglucose + NADH + H+ <=> UDP-2-acetamido-2,6-dideoxy-alpha-D-glucose + NAD+ (R12760, EC 1.1.1.426). Catalysed by UDP-N-acetyl-alpha-D-quinovosamine dehydrogenase: wbpV.

[GDP-Man biosynthesis, Fru-6P => GDP-Man (module M01000, complete in this genome)]
Step 1: D-Fructose 6-phosphate <=> D-Mannose 6-phosphate. D-Mannose 6-phosphate <=> D-Fructose 6-phosphate (R00772, EC 5.3.1.8). Catalysed by mannose-1-phosphate guanylyltransferase / mannose-6-phosphate isomerase: algA (PP_1277), PP_1776.
Step 2: D-Mannose 6-phosphate <=> D-Mannose 1-phosphate (R01818, EC 5.4.2.8). Catalysed by phosphomannomutase / phosphoglucomutase: cpsG, algC.
Step 3: D-Mannose 1-phosphate => GDP-mannose. GTP + D-Mannose 1-phosphate <=> Diphosphate + GDP-mannose (R00885, EC 2.7.7.13). Catalysed by mannose-1-phosphate guanylyltransferase / mannose-6-phosphate isomerase: algA, PP_1776.

[GDP-6-deoxy-Tal biosynthesis, GDP-Man => GDP-6-deoxy-Tal (module M01019, complete in this genome)]
Step 1: GDP-mannose => GDP-4-dehydro-6-deoxy-D-mannose. GDP-mannose <=> GDP-4-dehydro-6-deoxy-D-mannose + H2O (R00888, EC 4.2.1.47). Catalysed by GDPmannose 4,6-dehydratase: gmd (PP_1799).
Step 2: GDP-4-dehydro-6-deoxy-D-mannose => GDP-6-deoxy-D-talose. GDP-6-deoxy-D-talose + NAD+ <=> GDP-4-dehydro-6-deoxy-D-mannose + NADH + H+ (R03396, EC 1.1.1.135). Catalysed by GDP-6-deoxy-D-talose 4-dehydrogenase: rmd (PP_1800). Alternatively: GDP-6-deoxy-D-talose + NADP+ <=> GDP-4-dehydro-6-deoxy-D-mannose + NADPH + H+ (R03398, EC 1.1.1.135). Catalysed by GDP-6-deoxy-D-talose 4-dehydrogenase: rmd.

[ADP-LDmanHep biosynthesis, sedoheptulose-7P => ADP-LDmanHep (module M00064, partly present)]
Step 1: Sedoheptulose 7-phosphate <=> D-glycero-beta-D-manno-Heptose 7-phosphate (R05645, EC 5.3.1.28). Catalysed by D-sedoheptulose 7-phosphate isomerase: diaA (PP_1323).
Step 2: D-glycero-beta-D-manno-Heptose 7-phosphate => D-glycero-beta-D-manno-Heptose 1,7-bisphosphate. ATP + D-glycero-beta-D-manno-Heptose 7-phosphate <=> ADP + D-glycero-beta-D-manno-Heptose 1,7-bisphosphate (R05646, EC 2.7.1.167). Catalysed by D-beta-D-heptose 7-phosphate kinase / D-beta-D-heptose 1-phosphate adenosyltransferase: hldE (PP_4934).
Step 3: D-glycero-beta-D-manno-Heptose 1,7-bisphosphate => D-glycero-beta-D-manno-Heptose 1-phosphate. D-glycero-beta-D-manno-Heptose 1,7-bisphosphate + H2O <=> D-glycero-beta-D-manno-Heptose 1-phosphate + Orthophosphate (R05647, EC 3.1.3.82). Catalysed by D-glycero-D-manno-heptose 1,7-bisphosphate phosphatase: gmhB (PP_0059).
Step 4: D-glycero-beta-D-manno-Heptose 1-phosphate => ADP-D-glycero-beta-D-manno-heptose. ATP + D-glycero-beta-D-manno-Heptose 1-phosphate <=> Diphosphate + ADP-D-glycero-beta-D-manno-heptose (R05644, EC 2.7.7.70). Catalysed by D-beta-D-heptose 7-phosphate kinase / D-beta-D-heptose 1-phosphate adenosyltransferase: hldE.
Step 5: ADP-D-glycero-beta-D-manno-heptose => ADP-L-glycero-beta-D-manno-heptose. Reaction R05176. No gene is listed for this step.

[GDP-DDmanHep biosynthesis, sedoheptulose-7P => GDP-DDmanHep (module M01028, partly present)]
Step 1: Sedoheptulose 7-phosphate <=> D-glycero-alpha-D-manno-Heptose 7-phosphate (R09769, EC 5.3.1.28). Catalysed by D-sedoheptulose 7-phosphate isomerase: diaA.
Step 2: D-glycero-alpha-D-manno-Heptose 7-phosphate => D-glycero-alpha-D-manno-Heptose 1,7-bisphosphate. Reaction R09770. No gene is listed for this step.
Step 3: D-glycero-alpha-D-manno-Heptose 1,7-bisphosphate => D-glycero-alpha-D-manno-Heptose 1-phosphate. D-glycero-alpha-D-manno-Heptose 1,7-bisphosphate + H2O <=> D-glycero-alpha-D-manno-Heptose 1-phosphate + Orthophosphate (R09771, EC 3.1.3.83). Catalysed by D-glycero-D-manno-heptose 1,7-bisphosphate phosphatase: gmhB.
Step 4: D-glycero-alpha-D-manno-Heptose 1-phosphate => GDP-D-glycero-alpha-D-manno-heptose. Reaction R09772. No gene is listed for this step.

[Further reactions]
- CDP-4-dehydro-6-deoxy-D-glucose => CDP-4-dehydro-3,6-dideoxy-D-glucose. CDP-4-dehydro-3,6-dideoxy-D-glucose + NAD+ + H2O <=> CDP-4-dehydro-6-deoxy-D-glucose + NADH + H+ (R03391, EC 1.17.1.1). Catalysed by CDP-4-dehydro-6-deoxyglucose reductase, E3: PP_5212.
- CDP-4-dehydro-6-deoxy-D-glucose => CDP-4-dehydro-3,6-dideoxy-D-glucose. CDP-4-dehydro-3,6-dideoxy-D-glucose + NADP+ + H2O <=> CDP-4-dehydro-6-deoxy-D-glucose + NADPH + H+ (R03392, EC 1.17.1.1). Catalysed by CDP-4-dehydro-6-deoxyglucose reductase, E3: PP_5212.
- UDP-glucose => UDP-glucuronate. UDP-glucose + H2O + 2 NAD+ <=> UDP-glucuronate + 2 NADH + 2 H+ (R00286, EC 1.1.1.22). Catalysed by UDPglucose 6-dehydrogenase: udg (PP_2926).
- UDP-N-acetyl-alpha-D-glucosamine <=> UDP-N-acetyl-D-mannosamine (R00420, EC 5.1.3.14). Catalysed by UDP-N-acetylglucosamine 2-epimerase (non-hydrolysing): rffE (PP_1811).
- UDP-glucose <=> UDP-alpha-D-galactose (R00291, EC 5.1.3.2). Catalysed by UDP-glucose 4-epimerase: PP_0501, galE (PP_3129).
- GDP-mannose => GDP-D-mannuronate. GDP-mannose + H2O + 2 NAD+ <=> GDP-D-mannuronate + 2 NADH + 2 H+ (R00880, EC 1.1.1.132). Catalysed by GDP-mannose 6-dehydrogenase: algD (PP_1288).
- alpha-D-Glucose 6-phosphate <=> D-Fructose 6-phosphate (R13199, EC 5.3.1.9). Catalysed by glucose-6-phosphate isomerase: pgi-I (PP_1808), pgi-II (PP_4701).
- N-Acetyl-D-glucosamine => N-Acetyl-alpha-D-glucosamine 1-phosphate. N-Acetyl-D-glucosamine + ATP <=> N-Acetyl-alpha-D-glucosamine 1-phosphate + ADP (R08968, EC 2.7.1.162, 2.7.1.-). Catalysed by N-acetylmuramate 1-kinase: PP_0405.

[Modules complete in this genome]
- CMP-KDO biosynthesis, ribulose-5P => CMP-KDO (M00063)
- UDP-Glc biosynthesis, Glc => UDP-Glc (M00549)
- dTDP-L-Rha biosynthesis, Glc-1P => dTDP-L-Rha (M00793)
- UDP-GlcNAc biosynthesis, prokaryotes, Fru-6P => UDP-GlcNAc (M00909)
- UDP-MurNAc biosynthesis, Fru-6P => UDP-MurNAc (M00995)
- UDP-QuiNAc biosynthesis, UDP-GlcNAc => UDP-QuiNAc (M01009)
- UDP-MurNAc biosynthesis, anhMurNAc => UDP-MurNAc (M00996)
- GDP-Man biosynthesis, Fru-6P => GDP-Man (M01000)
- GDP-6-deoxy-Tal biosynthesis, GDP-Man => GDP-6-deoxy-Tal (M01019)
